metaCyc (sthiele/pyasp): curcuminoid biosynthesis
Organism: an organism or community that the file does not name
9 reactions.
The model file names no subsystems; reactions are grouped by the subsystem or pathway that their identifiers have in BiGG, VMH, KEGG or MetaCyc, so a group may be only a fragment of its pathway.

reaction | equation | compartment | EC | gene rule | PMID
RXN-11243 | 4-coumaroyl-CoA: C30H38N7O18P3S ⇌ feruloyl-CoA: C31H40N7O19P3S | CCO-CYTOSOL | - | - | -
RXN-11221: feruloyl-CoA:malonyl-CoA C-feruloyltransferase (decarboxylating) | H+: H + feruloyl-CoA: C31H40N7O19P3S + malonyl-CoA: C24H33N7O19P3S ⇌ feruloyl-diketide-CoA: C33H42N7O20P3S + coenzyme A: C21H32N7O16P3S + CO2: CO2 | CCO-CYTOSOL | - | - | -
RXN-11220: p-coumaroyl-CoA:malonyl-CoA C-coumaroyltransferase (decarboxylating) | H+: H + 4-coumaroyl-CoA: C30H38N7O18P3S + malonyl-CoA: C24H33N7O19P3S ⇌ p-coumaroyldiketide-CoA: C32H40N7O19P3S + coenzyme A: C21H32N7O16P3S + CO2: CO2 | CCO-CYTOSOL | - | - | -
RXN-11223: p-coumaroyl-CoA:p-coumaroyl-diketide-CoA C-coumaroyltransferase(thioester-hydrolysing and decarboxylating) | p-coumaroyldiketide-CoA: C32H40N7O19P3S + 4-coumaroyl-CoA: C30H38N7O18P3S + H2O: H2O ⇌ bisdemethoxycurcumin: C19H16O4 + 2 coenzyme A: C21H32N7O16P3S + CO2: CO2 | CCO-CYTOSOL | - | - | -
RXN-11224: feruloyl-CoA:p-Coumaroyl-diketide-CoA C-feruloyltransferase(thioester-hydrolysing and decarboxylating) | p-coumaroyldiketide-CoA: C32H40N7O19P3S + feruloyl-CoA: C31H40N7O19P3S + H2O: H2O ⇌ demethoxycurcumin: C20H18O5 + 2 coenzyme A: C21H32N7O16P3S + CO2: CO2 | CCO-CYTOSOL | - | - | -
RXN-11225: p-coumaroyl-CoA:feruloyl-diketide-CoA C-coumaroyltransferase(thioester-hydrolysing and decarboxylating) | feruloyl-diketide-CoA: C33H42N7O20P3S + 4-coumaroyl-CoA: C30H38N7O18P3S + H2O: H2O ⇌ demethoxycurcumin: C20H18O5 + 2 coenzyme A: C21H32N7O16P3S + CO2: CO2 | CCO-CYTOSOL | - | - | -
RXN-11226: feruloyl-CoA:feruloyl-diketide-CoA C-feruloyltransferase(thioester-hydrolysing and decarboxylating) | feruloyl-diketide-CoA: C33H42N7O20P3S + feruloyl-CoA: C31H40N7O19P3S + H2O: H2O ⇌ curcumin: C21H20O6 + 2 coenzyme A: C21H32N7O16P3S + CO2: CO2 | CCO-CYTOSOL | - | - | -
RXN-2001: trans-Cinnamate:CoA ligase (AMP-forming) | trans-cinnamate: C9H7O2 + coenzyme A: C21H32N7O16P3S + ATP: C10H13N5O13P3 ⇌ (E)-cinnamoyl-CoA: C30H38N7O17P3S + AMP: C10H12N5O7P + diphosphate: HO7P2 + H+: H | CCO-CYTOSOL | - | - | -
RXN-11238 | (E)-cinnamoyl-CoA: C30H38N7O17P3S ⇌ 4-coumaroyl-CoA: C30H38N7O18P3S | CCO-CYTOSOL | - | - | -